One subsystem of Kiwi (AsaLap/PlantGEMs), a genome-scale metabolic model of an organism or community that the file does not name: 25 reactions and 56 genes.

reaction | equation | compartment | EC | gene rule | PMID
fructose-bisphosphate aldolase, putative | beta-D-Fructose 1,6-bisphosphate <=> Glycerone phosphate_c + (2R)-2-Hydroxy-3-(phosphonooxy)-propanal_c | cytosol | 4.1.2.13 | PSR84960 or PSS13449 or PSR91116 or PSS29478 or PSS21706 or PSR95250 or PSS14299 or PSS23609 or PSS15961 or PSR98493 or PSS21706 or PSS29478 or PSR91116 or PSR84960 or PSS13449 or PSR98493 or PSS15961 or PSS23609 or PSR95250 or PSS14299 or PSS21706 or PSS29478 or PSS13449 or PSR84960 or PSR91116 or PSR95250 or PSS14299 or PSR98493 or PSS23609 or PSS15961 or PSR91116 or PSR84960 or PSS13449 or PSS21706 or PSS29478 or PSR95250 or PSS14299 or PSR98493 or PSS23609 or PSS15961 or PSR91116 or PSR84960 or PSS13449 or PSS21706 or PSS29478 or PSS29478 or PSS21706 or PSR91116 or PSR84960 or PSS13449 | -
transketolase, putative | D-Sedoheptulose 7-phosphate + (2R)-2-Hydroxy-3-(phosphonooxy)-propanal_c <=> D-Ribose 5-phosphate + D-Xylulose 5-phosphate | cytosol | 2.2.1.1 | PSS21576 or PSS24152 or PSR93358 or PSS21576 or PSS24152 or PSR93358 | -
ribose-phosphate pyrophosphokinase 2 / phosphoribosyl diphosphate synthetase 2 (PRS2) | D-Ribose 5-phosphate + ATP_c <=> AMP_c + 5-Phospho-alpha-D-ribose 1-diphosphate | cytosol | 2.7.6.1 | PSR91656 or PSR89219 or PSS10081 or PSS24570 or PSS10081 or PSS24570 or PSR91656 or PSR89219 | -
pfkB-type carbohydrate kinase family protein | D-Ribose + ATP_c <=> ADP_c + D-Ribose 5-phosphate | cytosol | 2.7.1.15 | PSS05921 | -
pfkB-type carbohydrate kinase family protein | 2-Deoxy-D-ribose 5-phosphate + ADP_c <=> Deoxyribose + ATP_c | cytosol | 2.7.1.15 | PSS05921 | -
ribose 5-phosphate isomerase-related | D-Ribose 5-phosphate <=> D-Ribulose 5-phosphate | cytosol | 5.3.1.6 | PSR88166 or PSR91098 or PSR91098 or PSR88166 or PSS10109 or PSS24863 or PSR88166 or PSR91098 | -
ribulose-phosphate 3-epimerase, cytosolic, putative / pentose-5-phosphate 3-epimerase, putative | D-Ribulose 5-phosphate <=> D-Xylulose 5-phosphate | cytosol | 5.1.3.1 | PSR95794 or PSR89673 or PSS07933 or PSR96636 | -
transketolase, putative | beta-D-Fructose 6-phosphate + (2R)-2-Hydroxy-3-(phosphonooxy)-propanal_c <=> D-Erythrose 4-phosphate + D-Xylulose 5-phosphate | cytosol | 2.2.1.1 | PSS21576 or PSS24152 or PSR93358 or PSS21576 or PSS24152 or PSR93358 | -
Sedoheptulose-7-phosphate:D-glyceraldehyde-3-phosphate glyceronetransferase | D-Sedoheptulose 7-phosphate + (2R)-2-Hydroxy-3-(phosphonooxy)-propanal_c <=> D-Erythrose 4-phosphate + beta-D-Fructose 6-phosphate | cytosol | 2.2.1.2 | PSR91566 or PSS09732 or PSS13728 or PSR84604 | -
glucose-6-phosphate isomerase, putative | alpha-D-Glucose 6-phosphate_c <=> beta-D-Fructose 6-phosphate | cytosol | 5.3.1.9 | PSS31592 or PSS19592 or PSS31347 or PSS31347 | -
fructose-bisphosphate aldolase, putative | beta-D-Fructose 1,6-bisphosphate <=> Glycerone phosphate_p + (2R)-2-Hydroxy-3-(phosphonooxy)-propanal_p | compartment p | 4.1.2.13 | PSR84960 or PSS13449 or PSR91116 or PSS29478 or PSS21706 or PSR95250 or PSS14299 or PSS23609 or PSS15961 or PSR98493 or PSS21706 or PSS29478 or PSR91116 or PSR84960 or PSS13449 or PSR98493 or PSS15961 or PSS23609 or PSR95250 or PSS14299 or PSS21706 or PSS29478 or PSS13449 or PSR84960 or PSR91116 or PSR95250 or PSS14299 or PSR98493 or PSS23609 or PSS15961 or PSR91116 or PSR84960 or PSS13449 or PSS21706 or PSS29478 or PSR95250 or PSS14299 or PSR98493 or PSS23609 or PSS15961 or PSR91116 or PSR84960 or PSS13449 or PSS21706 or PSS29478 or PSS29478 or PSS21706 or PSR91116 or PSR84960 or PSS13449 | -
transketolase, putative | D-Sedoheptulose 7-phosphate + (2R)-2-Hydroxy-3-(phosphonooxy)-propanal_p <=> D-Ribose 5-phosphate + D-Xylulose 5-phosphate | compartment p | 2.2.1.1 | PSS21576 or PSS24152 or PSR93358 or PSS21576 or PSS24152 or PSR93358 | -
ribose 5-phosphate isomerase-related | D-Ribose 5-phosphate <=> D-Ribulose 5-phosphate | compartment p | 5.3.1.6 | PSR88166 or PSR91098 or PSR91098 or PSR88166 or PSS10109 or PSS24863 or PSR88166 or PSR91098 | -
ribulose-phosphate 3-epimerase, cytosolic, putative / pentose-5-phosphate 3-epimerase, putative | D-Ribulose 5-phosphate <=> D-Xylulose 5-phosphate | compartment p | 5.1.3.1 | PSR95794 or PSR89673 or PSS07933 or PSR96636 | -
transketolase, putative | beta-D-Fructose 6-phosphate + (2R)-2-Hydroxy-3-(phosphonooxy)-propanal_p <=> D-Erythrose 4-phosphate + D-Xylulose 5-phosphate | compartment p | 2.2.1.1 | PSS21576 or PSS24152 or PSR93358 or PSS21576 or PSS24152 or PSR93358 | -
Sedoheptulose-7-phosphate:D-glyceraldehyde-3-phosphate glyceronetransferase | D-Sedoheptulose 7-phosphate + (2R)-2-Hydroxy-3-(phosphonooxy)-propanal_p <=> D-Erythrose 4-phosphate + beta-D-Fructose 6-phosphate | compartment p | 2.2.1.2 | PSR91566 or PSS09732 or PSS13728 or PSR84604 | -
glucose-6-phosphate isomerase, putative | alpha-D-Glucose 6-phosphate_p <=> beta-D-Fructose 6-phosphate | compartment p | 5.3.1.9 | PSS31592 or PSS19592 or PSS31347 or PSS31347 | -
glucose-6-phosphate 1-dehydrogenase, putative / G6PD, putative | beta-D-Glucose 6-phosphate + NADP+ => D-Glucono-1,5-lactone 6-phosphate + NADPH + H+_c | cytosol | 1.1.1.49 | PSS03098 or PSS06460 or PSS26984 or PSS13697 or PSS26984 or PSS13697 or PSS06460 or PSS03098 or PSR87515 or PSS30168 or PSR87515 or PSS30168 or PSS06460 or PSS26984 or PSS28611 or PSS26984 or PSS13697 or PSS06460 or PSS03098 or PSR87515 or PSS30168 or PSS06460 or PSS26984 or PSS13697 or PSS03098 or PSS30168 or PSR87515 or PSS06460 or PSS28611 | -
glucosamine/galactosamine-6-phosphate isomerase family protein | D-Glucono-1,5-lactone 6-phosphate + H2O_c <=> 6-Phospho-D-gluconate | cytosol | 3.1.1.31 | PSS28952 or PSR85002 or PSR88381 or PSS32967 or PSS04486 or PSR95385 | -
6-phosphogluconate dehydrogenase family protein | 6-Phospho-D-gluconate + NADP+ => D-Ribulose 5-phosphate + CO2_c + NADPH + H+_c | cytosol | 1.1.1.44 | PSS04227 or PSS11344 or PSR91236 or PSR91236 or PSS11344 or PSS04227 or PSS11344 or PSS04227 or PSR91236 | -
glucose-6-phosphate 1-dehydrogenase, putative / G6PD, putative | beta-D-Glucose 6-phosphate + NADP+ => D-Glucono-1,5-lactone 6-phosphate + NADPH + H+_p | compartment p | 1.1.1.49 | PSS03098 or PSS06460 or PSS26984 or PSS13697 or PSS26984 or PSS13697 or PSS06460 or PSS03098 or PSR87515 or PSS30168 or PSR87515 or PSS30168 or PSS06460 or PSS26984 or PSS28611 or PSS26984 or PSS13697 or PSS06460 or PSS03098 or PSR87515 or PSS30168 or PSS06460 or PSS26984 or PSS13697 or PSS03098 or PSS30168 or PSR87515 or PSS06460 or PSS28611 | -
glucosamine/galactosamine-6-phosphate isomerase family protein | D-Glucono-1,5-lactone 6-phosphate + H2O_p <=> 6-Phospho-D-gluconate | compartment p | 3.1.1.31 | PSS28952 or PSR85002 or PSR88381 or PSS32967 or PSS04486 or PSR95385 | -
6-phosphogluconate dehydrogenase family protein | 6-Phospho-D-gluconate + NADP+ => D-Ribulose 5-phosphate + CO2_p + NADPH + H+_p | compartment p | 1.1.1.44 | PSS04227 or PSS11344 or PSR91236 or PSR91236 or PSS11344 or PSS04227 or PSS11344 or PSS04227 or PSR91236 | -
fructose-1,6-bisphosphatase, putative / D-fructose-1,6-bisphosphate 1-phosphohydrolase, putative / FBPase, putative | beta-D-Fructose 1,6-bisphosphate + H2O_c => beta-D-Fructose 6-phosphate + Orthophosphate_c | cytosol | 3.1.3.11 | PSS31717 or PSS19489 or PSS19490 or PSS02840 or PSS09841 or PSS23794 or PSS32657 or PSS31717 or PSS19489 or PSS19490 | -
fructose-1,6-bisphosphatase, putative / D-fructose-1,6-bisphosphate 1-phosphohydrolase, putative / FBPase, putative | beta-D-Fructose 1,6-bisphosphate + H2O_p => beta-D-Fructose 6-phosphate + Orthophosphate_p | compartment p | 3.1.3.11 | PSS31717 or PSS19489 or PSS19490 or PSS02840 or PSS09841 or PSS23794 or PSS32657 or PSS31717 or PSS19489 or PSS19490 | -

Subsystem: Pentose phosphate pathway